AGORA2 Streptococcus agalactiae GB00003: Thiamine metabolism
Organism: Streptococcus agalactiae GB00003
10 reactions and 18 genes.

1. tRNA uracil 4-sulfurtransferase (THII)
   Adenylyl-[ThiS protein] + S-sulfanylcysteine-[IscS protein] + NADPH <=> AMP + HS-[IscS protein] + NADP+ + Thiocarboxy-[ThiS protein]  (cytosol)
   Genes: 1154892.3.573_21.peg

2. thiazole phosphate synthesis (THZPSN)
   ATP + L-cysteine + 1-deoxy-D-xylulose 5-phosphate + L-tyrosine => 4-Hydroxy-benzyl alcohol + 4-Methyl-5-(2-phosphoethyl)-thiazole + L-alanine + AMP + CO2 + H2O + H+ + Diphosphate  (cytosol)
   Genes: unknown genes and (WP_000639603.1 or WP_000638895.1 or SAG0301_RS112735 or WP_000173347.1 or WP_000863501.1) and unknown gene

3. thiamine-phosphate diphosphorylase (TMPPP), EC 2.5.1.3
   2-Methyl-4-amino-5-hydroxymethylpyrimidine diphosphate + 4-Methyl-5-(2-phosphoethyl)-thiazole + H+ => Diphosphate + Thiamin monophosphate  (cytosol)
   Genes: SAG0301_RS117265

4. thiamine-phosphate kinase (TMPK), EC 2.7.4.16
   ATP + Thiamin monophosphate => ADP + Thiamine diphosphate  (cytosol)
   Genes: WP_000241520.1 or SAG0301_RS119340

5. Thiamine-phosphate diphosphorylase (TMPPP_1)
   2-Methyl-4-amino-5-hydroxymethylpyrimidine diphosphate + 4-Methyl-5-[2-(phosphonooxy)ethyl]-1,3-thiazole-2-carboxylate + 2 H+ <=> CO2 + Diphosphate + Thiamin monophosphate  (cytosol)
   Genes: 1154892.3.948_5.peg

6. Thiamin Pyrophosphokinase (Ec 2.7.6.2) (TMDPK)
   ATP + Thiamin => AMP + H+ + Thiamine diphosphate  (cytosol)
   Genes: SAG0301_RS115430

7. thiaminase (TMN), EC 3.5.99.2
   H2O + Thiamin => 4-Amino-5-hydroxymethyl-2-methylpyrimidine + 4-Methyl-5-(2-hydroxyethyl)-thiazole + H+  (cytosol)
   Genes: SAG0301_RS0111235 or (SAG0301_RS117460 or WP_001263956.1)

8. hydroxymethylpyrimidine kinase (ATP) (HMPK1), EC 2.7.1.49
   4-Amino-5-hydroxymethyl-2-methylpyrimidine + ATP => 4-Amino-2-methyl-5-phosphomethylpyrimidine + ADP + H+  (cytosol)
   Genes: SAG0301_RS117275

9. phosphomethylpyrimidine kinase (PMPK), EC 2.7.4.7
   4-Amino-2-methyl-5-phosphomethylpyrimidine + ATP => 2-Methyl-4-amino-5-hydroxymethylpyrimidine diphosphate + ADP  (cytosol)
   Genes: 1154892.3.946_18.peg

10. hydroxyethylthiazole kinase (HETZK), EC 2.7.1.50
   4-Methyl-5-(2-hydroxyethyl)-thiazole + ATP => 4-Methyl-5-(2-phosphoethyl)-thiazole + ADP + H+  (cytosol)
   Genes: SAG0301_RS117270 or WP_000280417.1

Genes: SAG0301_RS117270, WP_000280417.1, SAG0301_RS117275, 1154892.3.946_18.peg, 1154892.3.573_21.peg, WP_000639603.1, WP_000638895.1, SAG0301_RS112735, WP_000173347.1, WP_000863501.1, SAG0301_RS115430, SAG0301_RS0111235, SAG0301_RS117460, WP_001263956.1, WP_000241520.1, SAG0301_RS119340, SAG0301_RS117265, 1154892.3.948_5.peg